Cardiolipin Biosynthesis CL(15:0/19:0/i-22:0/i-22:0) (SMP0662643)

Organism: Rattus norvegicus
Category: Metabolite Pathway / Metabolic
Propagated by homology from SMP0222128

Description:
Cardiolipin (CL) is an important component of the inner mitochondrial membrane where it constitutes about 20% of the total lipid composition. It is essential for the optimal function of numerous enzymes that are involved in mitochondrial energy metabolism (Wikipedia). Cardiolipin biosynthesis occurs mainly in the mitochondria, but there also exists an alternative synthesis route for CDP-diacylglycerol that takes place in the endoplasmic reticulum. This second route may supplement this pathway. All membrane-localized enzymes are coloured dark green in the image. First, dihydroxyacetone phosphate (or glycerone phosphate) from glycolysis is used by the cytosolic enzyme glycerol-3-phosphate dehydrogenase [NAD(+)] to synthesize sn-glycerol 3-phosphate. Second, the mitochondrial outer membrane enzyme glycerol-3-phosphate acyltransferase esterifies an acyl-group to the sn-1 position of sn-glycerol 3-phosphate to form 1-acyl-sn-glycerol 3-phosphate (lysophosphatidic acid or LPA). Third, the enzyme 1-acyl-sn-glycerol-3-phosphate acyltransferase converts LPA into phosphatidic acid (PA or 1,2-diacyl-sn-glycerol 3-phosphate) by esterifying an acyl-group to the sn-2 position of the glycerol backbone. PA is then transferred to the inner mitochondrial membrane to continue cardiolipin synthesis. Fourth, magnesium-dependent phosphatidate cytidylyltransferase catalyzes the conversion of PA into CDP-diacylglycerol. Fifth, CDP-diacylglycerol--glycerol-3-phosphate 3-phosphatidyltransferase synthesizes phosphatidylglycerophosphate (PGP). Sixth, phosphatidylglycerophosphatase and protein-tyrosine phosphatase dephosphorylates PGP to form phosphatidylglycerol (PG). Last, cardiolipin synthase catalyzes the synthesis of cardiolipin by transferring a phosphatidyl group from a second CDP-diacylglycerol to PG. It requires a divalent metal cation cofactor.

References:
PMID 15057822, PMID 22673903, PMID 15489334, PMID 15632090